Purine synthesis in Helicobacter pylori GAM115Ai
Subsystem of AGORA2 Helicobacter pylori GAM115Ai, a genome-scale metabolic model of Helicobacter pylori GAM115Ai, version 2.01. It holds 4 reactions and 4 genes.
Reactions are grouped by the subsystem they have in other AGORA2 strains.

- N6-(1,2-Dicarboxyethyl)-AMP ⇌ AMP + Fumarate in the cytoplasm. adenylsuccinate lyase (EC 4.3.2.2), encoded by WP_001932528.1 or HMPREF1397_RS06125 or WP_001932528.1 or HMPREF1397_RS06125.
- (S)-2-[5-Amino-1-(5-phospho-D-ribosyl)imidazole-4-carboxamido]succinate ⇌ 5-Amino-1-(5-Phospho-D-ribosyl)imidazole-4-carboxamide + Fumarate in the cytoplasm. adenylosuccinate lyase (EC 4.3.2.2), encoded by HMPREF1397_RS06125 or WP_001932528.1 or WP_001932528.1 or HMPREF1397_RS06125.
- ATP + Glycine + 5-Phospho-beta-D-ribosylamine → ADP + N1-(5-Phospho-D-ribosyl)glycinamide + H+ + phosphate in the cytoplasm. phosphoribosylglycinamide synthetase (EC 6.3.4.13), encoded by 1159025.3.536.peg.
- ATP + 2-(Formamido)-N1-(5-phospho-D-ribosyl)acetamidine → ADP + 5-amino-1-(5-phospho-D-ribosyl)imidazole + 2 H+ + phosphate in the cytoplasm. phosphoribosylaminoimidazole synthase (EC 6.3.3.1), encoded by 1159025.3.1456_11.peg.